# 2-Oxocarboxylic acid metabolism - Lethenteron reissneri (Far Eastern brook lamprey)
KEGG pathway lrj01210
Organism: Lethenteron reissneri (Far Eastern brook lamprey) (Eukaryotes > Animals > other Vertebrates > Jawless fishes)
Derived from the reference map by orthology, which does not show that the pathway is active here.
Class: Pathway map

Citrate cycle, first carbon oxidation, oxaloacetate => 2-oxoglutarate (module M00010, complete in this genome)
1) Oxaloacetate + Acetyl-CoA => Citrate. Citrate + CoA <=> Acetyl-CoA + H2O + Oxaloacetate (R00351, EC 2.3.3.1). Catalysed by citrate synthase: CS (133356341).
2) Citrate => Isocitrate. Citrate <=> cis-Aconitate + H2O (R01325, EC 4.2.1.3). Catalysed by aconitate hydratase: 133343717, ACO1 (133346439), ACO2 (133358670). Then: Isocitrate <=> cis-Aconitate + H2O (R01900, EC 4.2.1.3). Catalysed by aconitate hydratase: 133343717, ACO1, ACO2. Alternatively: Citrate <=> Isocitrate (R01324, EC 4.2.1.3). Catalysed by aconitate hydratase: 133343717, ACO1, ACO2.
3) Isocitrate => 2-Oxoglutarate. Isocitrate + NADP+ <=> Oxalosuccinate + NADPH + H+ (R01899, EC 1.1.1.42). Catalysed by isocitrate dehydrogenase: IDH2 (133351000), IDH1 (133356480). Then: Oxalosuccinate <=> 2-Oxoglutarate + CO2 (R00268, EC 1.1.1.42). Catalysed by isocitrate dehydrogenase: IDH2, IDH1. Alternatively: Isocitrate + NADP+ <=> 2-Oxoglutarate + CO2 + NADPH + H+ (R00267, EC 1.1.1.42). Catalysed by isocitrate dehydrogenase: IDH2, IDH1. Alternatively: Isocitrate + NAD+ <=> 2-Oxoglutarate + CO2 + NADH + H+ (R00709, EC 1.1.1.41). Catalysed by isocitrate dehydrogenase (NAD+): 133343801, 133351959, IDH3G (133355463).

Further reactions
3-Methyl-2-oxobutanoic acid <=> L-Valine. L-Valine + 2-Oxoglutarate <=> 3-Methyl-2-oxobutanoic acid + L-Glutamate (R01214, EC 2.6.1.42). Catalysed by branched-chain amino acid aminotransferase: 133342484.
(S)-3-Methyl-2-oxopentanoic acid <=> L-Isoleucine. L-Isoleucine + 2-Oxoglutarate <=> (S)-3-Methyl-2-oxopentanoic acid + L-Glutamate (R02199, EC 2.6.1.42). Catalysed by branched-chain amino acid aminotransferase: 133342484.
N-Acetylornithine => L-Ornithine. N-Acetylornithine + H2O <=> Acetate + L-Ornithine (R00669, EC 3.5.1.14). Catalysed by aminoacylase: 133342526, 133342542.
2-Oxoglutarate <=> L-Glutamate. L-Alanine + 2-Oxoglutarate <=> Pyruvate + L-Glutamate (R00258, EC 2.6.1.2). Catalysed by alanine transaminase: 133350929.
Links 2-Oxoglutarate + L-Phenylalanine and L-Glutamate + Phenylpyruvate. L-Phenylalanine + 2-Oxoglutarate <=> Phenylpyruvate + L-Glutamate (R00694, EC 2.6.1.1). Catalysed by aspartate aminotransferase, cytoplasmic: 133340548; aspartate aminotransferase, mitochondrial: GOT2 (133350887).
Links 2-Oxoglutarate + L-Tyrosine and L-Glutamate + 3-(4-Hydroxyphenyl)pyruvate. L-Tyrosine + 2-Oxoglutarate <=> 3-(4-Hydroxyphenyl)pyruvate + L-Glutamate (R00734, EC 2.6.1.1). Catalysed by aspartate aminotransferase, cytoplasmic: 133340548; aspartate aminotransferase, mitochondrial: GOT2.
2-Oxoglutarate => Succinyl-CoA. 2-Oxoglutarate + CoA + NAD+ <=> Succinyl-CoA + CO2 + NADH + H+ (R08549, EC 1.2.1.105). Catalysed by 2-oxoglutarate dehydrogenase E1 component: 133341899; dihydrolipoyl dehydrogenase: DLD (133351773); 2-oxoglutarate dehydrogenase E2 component (dihydrolipoamide succinyltransferase): DLST (133356381).
2-Oxoadipate => Glutaryl-CoA. 2-Oxoadipate + CoA + NAD+ <=> Glutaryl-CoA + CO2 + NADH + H+ (R01933, EC 1.2.1.-). Catalysed by dihydrolipoyl dehydrogenase: DLD; 2-oxoglutarate dehydrogenase E2 component (dihydrolipoamide succinyltransferase): DLST; 2-oxoadipate dehydrogenase E1 component: DHTKD1 (133349361).
2-Oxoadipate <=> L-2-Aminoadipate. L-2-Aminoadipate + 2-Oxoglutarate <=> 2-Oxoadipate + L-Glutamate (R01939, EC 2.6.1.39). Catalysed by kynurenine/2-aminoadipate aminotransferase: AADAT (133347810).
Pyruvate => Acetyl-CoA. Pyruvate + CoA + NAD+ <=> Acetyl-CoA + CO2 + NADH + H+ (R00209, EC 1.2.1.104). Catalysed by pyruvate dehydrogenase E1 component subunit beta: PDHB (133356461); dihydrolipoyl dehydrogenase: DLD; pyruvate dehydrogenase E2 component (dihydrolipoyllysine-residue acetyltransferase): 133339247, 133358575.
3-Methyl-2-oxobutanoic acid => 2-Methylpropanoyl-CoA. 3-Methyl-2-oxobutanoic acid + CoA + NAD+ <=> 2-Methylpropanoyl-CoA + CO2 + NADH + H+ (R01210, EC 1.2.1.25). Catalysed by 2-oxoisovalerate dehydrogenase E1 component subunit alpha: BCKDHA (133362661); 2-oxoisovalerate dehydrogenase E1 component subunit beta: BCKDHB (133354367); dihydrolipoyl dehydrogenase: DLD.
2-Oxobutanoate <=> (S)-2-Aminobutanoate. (S)-2-Aminobutanoate + 2-Oxoglutarate <=> 2-Oxobutanoate + L-Glutamate (R10991, EC 2.6.1.42). Catalysed by branched-chain amino acid aminotransferase: 133342484.
2-Oxobutanoate <=> (S)-2-Aminobutanoate. L-Alanine + 2-Oxobutanoate <=> Pyruvate + (S)-2-Aminobutanoate (R10992, EC 2.6.1.44). Catalysed by alanine-glyoxylate transaminase / (R)-3-amino-2-methylpropionate-pyruvate transaminase: AGXT2 (133359058).
(S)-3-Methyl-2-oxopentanoic acid => (S)-2-Methylbutanoyl-CoA. (S)-3-Methyl-2-oxopentanoic acid + CoA + NAD+ <=> (S)-2-Methylbutanoyl-CoA + CO2 + NADH + H+ (R03171, EC 1.2.1.25). Catalysed by 2-oxoisovalerate dehydrogenase E1 component subunit alpha: BCKDHA; 2-oxoisovalerate dehydrogenase E1 component subunit beta: BCKDHB; dihydrolipoyl dehydrogenase: DLD.
Oxaloacetate <=> L-Aspartate. L-Aspartate + 2-Oxoglutarate <=> Oxaloacetate + L-Glutamate (R00355, EC 2.6.1.1). Catalysed by aspartate aminotransferase, cytoplasmic: 133340548; aspartate aminotransferase, mitochondrial: GOT2.
4-Methyl-2-oxopentanoate <=> L-Leucine. L-Leucine + 2-Oxoglutarate <=> 4-Methyl-2-oxopentanoate + L-Glutamate (R01090, EC 2.6.1.42). Catalysed by branched-chain amino acid aminotransferase: 133342484.
4-Methyl-2-oxopentanoate => 3-Methylbutanoyl-CoA. 4-Methyl-2-oxopentanoate + CoA + NAD+ <=> 3-Methylbutanoyl-CoA + CO2 + NADH + H+ (R01651, EC 1.2.1.25). Catalysed by 2-oxoisovalerate dehydrogenase E1 component subunit alpha: BCKDHA; 2-oxoisovalerate dehydrogenase E1 component subunit beta: BCKDHB; dihydrolipoyl dehydrogenase: DLD.
L-Alanine <=> Pyruvate. L-Alanine + Glyoxylate <=> Pyruvate + Glycine (R00369, EC 2.6.1.44). Catalysed by alanine-glyoxylate transaminase / (R)-3-amino-2-methylpropionate-pyruvate transaminase: AGXT2; alanine-glyoxylate transaminase / serine-glyoxylate transaminase / serine-pyruvate transaminase: AGXT (133351163).
Links 2-Oxo-5-methylthiopentanoic acid and Homomethionine. 2-Oxo-5-methylthiopentanoic acid + L-Amino acid <=> Homomethionine + 2-Oxo acid (R08622, EC 2.6.1.-). Catalysed by branched-chain amino acid aminotransferase: 133342484.
Links 2-Oxo-6-methylthiohexanoic acid and Dihomomethionine. 2-Oxo-6-methylthiohexanoic acid + L-Amino acid <=> Dihomomethionine + 2-Oxo acid (R08626, EC 2.6.1.-). Catalysed by branched-chain amino acid aminotransferase: 133342484.

Modules complete in this genome
Lysine degradation, lysine => saccharopine => acetoacetyl-CoA (M00032)
Citrate cycle, first carbon oxidation, oxaloacetate => 2-oxoglutarate (M00010)
Citrate cycle, second carbon oxidation, 2-oxoglutarate => oxaloacetate (M00011)
